AGORA2 Helicobacter pylori NQ4060: Alanine and aspartate metabolism
Organism: Helicobacter pylori NQ4060
10 reactions and 10 genes.
Reactions are grouped by the subsystem they have in other AGORA2 strains.

reaction | equation | compartment | EC | gene rule | PMID
ALAD_L: L-alanine dehydrogenase | L-alanine + H2O + NAD+ -> H+ + NADH + Ammonium + Pyruvate | cytoplasm | 1.4.1.1 | 981218.3.1412.peg | -
ALAR: Alanine Racemase | L-alanine <-> D-alanine | cytoplasm | 5.1.1.1 | 981218.3.267.peg | -
ALAALA: D-alanine--D-alanine ligase (EC 6.3.2.4) | 2 D-alanine + ATP -> ADP + D-Alanyl-D-alanine + H+ + phosphate | cytoplasm | 6.3.2.4 | - | -
DAAD: D-Amino acid dehydrogenase | D-alanine + FAD + H2O -> FADH2 + Ammonium + Pyruvate | cytoplasm | 1.4.99.1 | HPNQ4060_RS01370 | -
ARGSL: Argininosuccinate Lyase | N(omega)-(L-Arginino)succinate <-> L-arginine + Fumarate | cytoplasm | 4.3.2.1 | 981218.3.153_25.peg | -
ASPNH4Li: L Aspartate ammonia ligase ADP forming, irreversible | L-aspartate + ATP + Ammonium -> ADP + L-asparagine + H+ + phosphate | cytoplasm | - | WP_001197157.1 | -
HAGAT: L-Asparagine:hydroxylamine gamma-aspartyltransferase | L-asparagine + H+ + Hydroxylamine <-> L-Aspartylhydroxamate + Ammonium | cytoplasm | - | WP_000117442.1 | -
r0127: L-Asparagine Amidohydrolase / Cyanoamino Acid Metabolism / Nitrogen Metabolism Ec:3.5.1.1 Ec:3.5.1.38 | L-asparagine + H2O -> L-aspartate + Ammonium | cytoplasm | 3.5.1.38 | 981218.3.827_15.peg | -
ASPT: L-aspartase | L-aspartate -> Fumarate + Ammonium | cytoplasm | 4.3.1.1 | HPNQ4060_RS01845 or WP_001217509.1 | -
ASPTA: Aspartate Transaminase | 2-Oxoglutarate + L-aspartate <-> L-glutamate + Oxaloacetate | cytoplasm | 2.6.1.1 | 981218.3.131.peg | -

Genes: 981218.3.1412.peg, 981218.3.267.peg, 981218.3.153_25.peg, WP_001197157.1, HPNQ4060_RS01845, WP_001217509.1, 981218.3.131.peg, HPNQ4060_RS01370, WP_000117442.1, 981218.3.827_15.peg